One subsystem of Hyphomicrobium-nitrativorans (paromita98/RECONSTRUCTION-OF-GENOME-SCALE-METABOLIC-MODEL), a genome-scale metabolic model of Hyphomicrobium nitrativorans: 3 reactions and 1 gene.

1. (2R,3S)-3-methylmalate:NAD+ oxidoreductase, EC 1.1.1.85
   NAD + D-erythro-3-Methylmalate → CO2 + NADH + 2-Oxobutyrate  (cytosol)
   Genes: NC_022997_1_427373_426267

2. 3-Isopropylmalate:NAD+ oxidoreductase, EC 1.1.1.85
   NAD + 3-Isopropylmalate ⇌ H+ + NADH + 2-isopropyl-3-oxosuccinate  (cytosol)
   Genes: NC_022997_1_427373_426267

3. 3-isopropylmalate dehydrogenase, EC 1.1.1.85
   NAD + 3-Isopropylmalate → CO2 + NADH + 4MOP  (cytosol)
   Genes: NC_022997_1_427373_426267

Subsystem: aliphatic glucosinolate biosynthesis, side chain elongation cycle